Methylocella (SergioBordel/ModelsMethanotrophs): Methane metabolism
Organism: an organism or community that the file does not name
3 reactions and 2 genes.
The model file names no subsystems; reactions are grouped by the subsystem or pathway that their identifiers have in BiGG, VMH, KEGG or MetaCyc, so a group may be only a fragment of its pathway.

1. 5,10-Methylenetetrahydromethanopterin:coenzyme-F420 oxidoreductase (rxn03079_c0), EC 1.12.98.2, 1.5.98.1, 1.5.99.9
   H+ + Coenzyme F420 + 5,10-Methylenetetrahydromethanopterin <-> Reduced coenzyme F420 + 5,10-Methenyltetrahydromethanopterin  (cytosol_0)
   Genes: 6666666_._455589_._peg_._2771

2. 5,10-Methenyltetrahydromethanopterin 10-hydrolase (decyclizing) (rxn02480_c0), EC 3.5.4.27
   H2O + 5,10-Methenyltetrahydromethanopterin <-> H+ + 5-Formyl-H4MPT  (cytosol_0)
   Genes: 6666666_._455589_._peg_._2773

3. Formylmethanofuran 5 6 7 8 tetrahydromethanopterin 5 formyltransferase (rxn02431_c0), EC 2.3.1.101
   Methanofuran + 5-Formyl-H4MPT -> H+ + Formylmethanofuran + H4MPT  (cytosol_0)